Glutamate metabolism in Staphylococcus aureus subsp aureus 118
Subsystem of AGORA2 Staphylococcus aureus subsp aureus 118, a genome-scale metabolic model of Staphylococcus aureus subsp aureus 118, version 2.01. It holds 7 reactions and 8 genes.

reaction | equation | compartment | EC | gene rule | PMID
1-pyrroline-5-carboxylate dehydrogenase | 1-Pyrroline-5-carboxylate + 2 H2O + NAD+ → L-glutamate + H+ + NADH | cytosol | 1.5.1.12 | OOI_RS0111660 | -
Glutamine Synthetase | ATP + L-glutamate + Ammonium → ADP + L-glutamine + H+ + phosphate | cytosol | 6.3.1.2 | 1144271.3.93_18.peg | -
L-Glutamate:NADP+ oxidoreductase (transaminating) | 2 L-glutamate + NADP+ ⇌ 2-Oxoglutarate + L-glutamine + H+ + NADPH | cytosol | 1.4.1.13 | OOI_RS0108195 and OOI_RS0108200 | -
D-alanine transaminase | 2-Oxoglutarate + D-alanine ⇌ D-Glutamate + Pyruvate | cytosol | 2.6.1.21 | OOI_RS0107630 | -
glutamate racemase | D-Glutamate ⇌ L-glutamate | cytosol | 5.1.1.3 | 1144271.3.700.peg | -
glutamate synthase (NADH2) | 2-Oxoglutarate + L-glutamine + H+ + NADH → 2 L-glutamate + NAD+ | cytosol | 1.4.1.13 | 1144271.3.1520_1.peg or 1144271.3.1521_2.peg | -
1-pyrroline-5-carboxylate dehydrogenase | L-Glutamate 5-semialdehyde + H2O + NAD+ → L-glutamate + 2 H+ + NADH | cytosol | 1.5.1.12 | OOI_RS0111660 | -